Pathway: Metabolic pathways - Apis cerana (Asiatic honeybee) (part 1 of 9)
KEGG pathway acer01100
Organism: Apis cerana (Asiatic honeybee) (Eukaryotes > Animals > Insects > Hymenoptera)
Derived from the reference map by orthology, which does not show that the pathway is active here.
Class: Pathway map

## Fatty acid biosynthesis, elongation (module M00083, complete in this genome)
1. Acetyl-[acyl-carrier protein] + Malonyl-[acyl-carrier protein] <=> Acetoacetyl-[acp]. Acetyl-[acyl-carrier protein] + Malonyl-[acyl-carrier protein] <=> Acetoacetyl-[acp] + CO2 + Acyl-carrier protein (R04355, EC 2.3.1.179, 2.3.1.85). Catalysed by fatty acid synthase, animal type: 107993563, FASN1 (108000565); 3-oxoacyl-[acyl-carrier-protein] synthase II: 107998222.
2. Acetoacetyl-[acp] <=> (3R)-3-Hydroxybutanoyl-[acyl-carrier protein]. (3R)-3-Hydroxybutanoyl-[acyl-carrier protein] + NADP+ <=> Acetoacetyl-[acp] + NADPH + H+ (R04533, EC 2.3.1.85). Catalysed by fatty acid synthase, animal type: 107993563, FASN1.
3. (3R)-3-Hydroxybutanoyl-[acyl-carrier protein] <=> But-2-enoyl-[acyl-carrier protein]. (3R)-3-Hydroxybutanoyl-[acyl-carrier protein] <=> But-2-enoyl-[acyl-carrier protein] + H2O (R04428, EC 2.3.1.85). Catalysed by fatty acid synthase, animal type: 107993563, FASN1.
4. But-2-enoyl-[acyl-carrier protein] <=> Butyryl-[acp]. Butyryl-[acp] + NADP+ <=> But-2-enoyl-[acyl-carrier protein] + NADPH + H+ (R04430, EC 2.3.1.85, 1.3.1.-). Catalysed by fatty acid synthase, animal type: 107993563, FASN1; mitochondrial enoyl-[acyl-carrier protein] reductase / trans-2-enoyl-CoA reductase: 108004145.
5. Butyryl-[acp] + Malonyl-[acyl-carrier protein] <=> 3-Oxohexanoyl-[acp]. Butyryl-[acp] + Malonyl-[acyl-carrier protein] <=> 3-Oxohexanoyl-[acp] + CO2 + Acyl-carrier protein (R04952, EC 2.3.1.179, 2.3.1.85). Catalysed by fatty acid synthase, animal type: 107993563, FASN1; 3-oxoacyl-[acyl-carrier-protein] synthase II: 107998222.
6. 3-Oxohexanoyl-[acp] <=> (3R)-3-Hydroxyhexanoyl-[acyl-carrier protein]. (3R)-3-Hydroxyhexanoyl-[acyl-carrier protein] + NADP+ <=> 3-Oxohexanoyl-[acp] + NADPH + H+ (R04953, EC 2.3.1.85). Catalysed by fatty acid synthase, animal type: 107993563, FASN1.
7. (3R)-3-Hydroxyhexanoyl-[acyl-carrier protein] <=> trans-Hex-2-enoyl-[acp]. (3R)-3-Hydroxyhexanoyl-[acyl-carrier protein] <=> trans-Hex-2-enoyl-[acp] + H2O (R04954, EC 2.3.1.85). Catalysed by fatty acid synthase, animal type: 107993563, FASN1.
8. trans-Hex-2-enoyl-[acp] <=> Hexanoyl-[acp]. Hexanoyl-[acp] + NADP+ <=> trans-Hex-2-enoyl-[acp] + NADPH + H+ (R04956, EC 2.3.1.85, 1.3.1.-). Catalysed by fatty acid synthase, animal type: 107993563, FASN1; mitochondrial enoyl-[acyl-carrier protein] reductase / trans-2-enoyl-CoA reductase: 108004145.
9. Hexanoyl-[acp] + Malonyl-[acyl-carrier protein] <=> 3-Oxooctanoyl-[acp]. Hexanoyl-[acp] + Malonyl-[acyl-carrier protein] <=> 3-Oxooctanoyl-[acp] + CO2 + Acyl-carrier protein (R04957, EC 2.3.1.179, 2.3.1.85). Catalysed by fatty acid synthase, animal type: 107993563, FASN1; 3-oxoacyl-[acyl-carrier-protein] synthase II: 107998222.
10. 3-Oxooctanoyl-[acp] <=> (3R)-3-Hydroxyoctanoyl-[acyl-carrier protein]. (3R)-3-Hydroxyoctanoyl-[acyl-carrier protein] + NADP+ <=> 3-Oxooctanoyl-[acp] + NADPH + H+ (R04536, EC 2.3.1.85). Catalysed by fatty acid synthase, animal type: 107993563, FASN1.
11. (3R)-3-Hydroxyoctanoyl-[acyl-carrier protein] <=> trans-Oct-2-enoyl-[acp]. (3R)-3-Hydroxyoctanoyl-[acyl-carrier protein] <=> trans-Oct-2-enoyl-[acp] + H2O (R04537, EC 2.3.1.85). Catalysed by fatty acid synthase, animal type: 107993563, FASN1.
12. trans-Oct-2-enoyl-[acp] <=> Octanoyl-[acp]. Octanoyl-[acp] + NADP+ <=> trans-Oct-2-enoyl-[acp] + NADPH + H+ (R04959, EC 2.3.1.85, 1.3.1.-). Catalysed by fatty acid synthase, animal type: 107993563, FASN1; mitochondrial enoyl-[acyl-carrier protein] reductase / trans-2-enoyl-CoA reductase: 108004145.
13. Octanoyl-[acp] + Malonyl-[acyl-carrier protein] <=> 3-Oxodecanoyl-[acp]. Octanoyl-[acp] + Malonyl-[acyl-carrier protein] <=> 3-Oxodecanoyl-[acp] + CO2 + Acyl-carrier protein (R04960, EC 2.3.1.179, 2.3.1.85). Catalysed by fatty acid synthase, animal type: 107993563, FASN1; 3-oxoacyl-[acyl-carrier-protein] synthase II: 107998222.
14. 3-Oxodecanoyl-[acp] <=> (3R)-3-Hydroxydecanoyl-[acyl-carrier protein]. (3R)-3-Hydroxydecanoyl-[acyl-carrier protein] + NADP+ <=> 3-Oxodecanoyl-[acp] + NADPH (R04534, EC 2.3.1.85). Catalysed by fatty acid synthase, animal type: 107993563, FASN1.
15. (3R)-3-Hydroxydecanoyl-[acyl-carrier protein] <=> trans-Dec-2-enoyl-[acp]. (3R)-3-Hydroxydecanoyl-[acyl-carrier protein] <=> trans-Dec-2-enoyl-[acp] + H2O (R04535, EC 2.3.1.85). Catalysed by fatty acid synthase, animal type: 107993563, FASN1.
16. trans-Dec-2-enoyl-[acp] <=> Decanoyl-[acp]. Decanoyl-[acp] + NADP+ <=> trans-Dec-2-enoyl-[acp] + NADPH + H+ (R04962, EC 2.3.1.85, 1.3.1.-). Catalysed by fatty acid synthase, animal type: 107993563, FASN1; mitochondrial enoyl-[acyl-carrier protein] reductase / trans-2-enoyl-CoA reductase: 108004145.
17. Decanoyl-[acp] + Malonyl-[acyl-carrier protein] <=> 3-Oxododecanoyl-[acp]. Decanoyl-[acp] + Malonyl-[acyl-carrier protein] <=> 3-Oxododecanoyl-[acp] + CO2 + Acyl-carrier protein (R04963, EC 2.3.1.179, 2.3.1.85). Catalysed by fatty acid synthase, animal type: 107993563, FASN1; 3-oxoacyl-[acyl-carrier-protein] synthase II: 107998222.
18. 3-Oxododecanoyl-[acp] <=> (3R)-3-Hydroxydodecanoyl-[acyl-carrier protein]. (3R)-3-Hydroxydodecanoyl-[acyl-carrier protein] + NADP+ <=> 3-Oxododecanoyl-[acp] + NADPH + H+ (R04964, EC 2.3.1.85). Catalysed by fatty acid synthase, animal type: 107993563, FASN1.
19. (3R)-3-Hydroxydodecanoyl-[acyl-carrier protein] <=> trans-Dodec-2-enoyl-[acp]. (3R)-3-Hydroxydodecanoyl-[acyl-carrier protein] <=> trans-Dodec-2-enoyl-[acp] + H2O (R04965, EC 2.3.1.85). Catalysed by fatty acid synthase, animal type: 107993563, FASN1.
20. trans-Dodec-2-enoyl-[acp] <=> Dodecanoyl-[acyl-carrier protein]. Dodecanoyl-[acyl-carrier protein] + NADP+ <=> trans-Dodec-2-enoyl-[acp] + NADPH + H+ (R04725, EC 2.3.1.85, 1.3.1.-). Catalysed by fatty acid synthase, animal type: 107993563, FASN1; mitochondrial enoyl-[acyl-carrier protein] reductase / trans-2-enoyl-CoA reductase: 108004145.
21. Dodecanoyl-[acyl-carrier protein] + Malonyl-[acyl-carrier protein] <=> 3-Oxotetradecanoyl-[acp]. Dodecanoyl-[acyl-carrier protein] + Malonyl-[acyl-carrier protein] <=> 3-Oxotetradecanoyl-[acp] + CO2 + Acyl-carrier protein (R04726, EC 2.3.1.179, 2.3.1.85). Catalysed by fatty acid synthase, animal type: 107993563, FASN1; 3-oxoacyl-[acyl-carrier-protein] synthase II: 107998222.
22. 3-Oxotetradecanoyl-[acp] <=> (3R)-3-Hydroxytetradecanoyl-[acyl-carrier protein]. (3R)-3-Hydroxytetradecanoyl-[acyl-carrier protein] + NADP+ <=> 3-Oxotetradecanoyl-[acp] + NADPH + H+ (R04566, EC 2.3.1.85). Catalysed by fatty acid synthase, animal type: 107993563, FASN1.
23. (3R)-3-Hydroxytetradecanoyl-[acyl-carrier protein] <=> trans-Tetradec-2-enoyl-[acp]. (3R)-3-Hydroxytetradecanoyl-[acyl-carrier protein] <=> trans-Tetradec-2-enoyl-[acp] + H2O (R04568, EC 2.3.1.85). Catalysed by fatty acid synthase, animal type: 107993563, FASN1.
24. trans-Tetradec-2-enoyl-[acp] <=> Tetradecanoyl-[acp]. Tetradecanoyl-[acp] + NADP+ <=> trans-Tetradec-2-enoyl-[acp] + NADPH + H+ (R04967, EC 2.3.1.85, 1.3.1.-). Catalysed by fatty acid synthase, animal type: 107993563, FASN1; mitochondrial enoyl-[acyl-carrier protein] reductase / trans-2-enoyl-CoA reductase: 108004145.
25. Tetradecanoyl-[acp] + Malonyl-[acyl-carrier protein] <=> 3-Oxohexadecanoyl-[acp]. Tetradecanoyl-[acp] + Malonyl-[acyl-carrier protein] <=> 3-Oxohexadecanoyl-[acp] + CO2 + Acyl-carrier protein (R04968, EC 2.3.1.179, 2.3.1.85). Catalysed by fatty acid synthase, animal type: 107993563, FASN1; 3-oxoacyl-[acyl-carrier-protein] synthase II: 107998222.
26. 3-Oxohexadecanoyl-[acp] <=> (3R)-3-Hydroxypalmitoyl-[acyl-carrier protein]. (3R)-3-Hydroxypalmitoyl-[acyl-carrier protein] + NADP+ <=> 3-Oxohexadecanoyl-[acp] + NADPH + H+ (R04543, EC 2.3.1.85). Catalysed by fatty acid synthase, animal type: 107993563, FASN1.
27. (3R)-3-Hydroxypalmitoyl-[acyl-carrier protein] <=> trans-Hexadec-2-enoyl-[acp]. (3R)-3-Hydroxypalmitoyl-[acyl-carrier protein] <=> trans-Hexadec-2-enoyl-[acp] + H2O (R04544, EC 2.3.1.85). Catalysed by fatty acid synthase, animal type: 107993563, FASN1.
28. trans-Hexadec-2-enoyl-[acp] <=> Hexadecanoyl-[acp]. Hexadecanoyl-[acp] + NADP+ <=> trans-Hexadec-2-enoyl-[acp] + NADPH + H+ (R04970, EC 2.3.1.85, 1.3.1.-). Catalysed by fatty acid synthase, animal type: 107993563, FASN1; mitochondrial enoyl-[acyl-carrier protein] reductase / trans-2-enoyl-CoA reductase: 108004145.

## beta-Oxidation (module M00087, complete in this genome)
1. Palmitoyl-CoA <=> trans-Hexadec-2-enoyl-CoA. Palmitoyl-CoA + FAD <=> trans-Hexadec-2-enoyl-CoA + FADH2 (R01279, EC 1.3.3.6, 1.3.8.9). Catalysed by acyl-CoA oxidase: 107993340, 107994105; very long chain acyl-CoA dehydrogenase: Acadvl (107993296).
2. trans-Hexadec-2-enoyl-CoA <=> (S)-3-Hydroxyhexadecanoyl-CoA. (S)-3-Hydroxyhexadecanoyl-CoA <=> trans-Hexadec-2-enoyl-CoA + H2O (R04738, EC 4.2.1.17). Catalysed by enoyl-CoA hydratase: Echs1 (108002838); enoyl-CoA hydratase / long-chain 3-hydroxyacyl-CoA dehydrogenase: Mtpalpha (107995032).
3. (S)-3-Hydroxyhexadecanoyl-CoA <=> 3-Oxopalmitoyl-CoA. (S)-3-Hydroxyhexadecanoyl-CoA + NAD+ <=> 3-Oxopalmitoyl-CoA + NADH + H+ (R04737, EC 1.1.1.211). Catalysed by enoyl-CoA hydratase / long-chain 3-hydroxyacyl-CoA dehydrogenase: Mtpalpha.
4. 3-Oxopalmitoyl-CoA <=> Tetradecanoyl-CoA + Acetyl-CoA. Tetradecanoyl-CoA + Acetyl-CoA <=> CoA + 3-Oxopalmitoyl-CoA (R03991, EC 2.3.1.16). Catalysed by acetyl-CoA acyltransferase 2: yip2 (107999558); acetyl-CoA acyltransferase: Mtpbeta (107993907).
5. Tetradecanoyl-CoA <=> trans-Tetradec-2-enoyl-CoA. Tetradecanoyl-CoA + FAD <=> trans-Tetradec-2-enoyl-CoA + FADH2 (R03990, EC 1.3.3.6, 1.3.8.9). Catalysed by acyl-CoA oxidase: 107993340, 107994105; very long chain acyl-CoA dehydrogenase: Acadvl.
6. trans-Tetradec-2-enoyl-CoA <=> (S)-3-Hydroxytetradecanoyl-CoA. (S)-3-Hydroxytetradecanoyl-CoA <=> trans-Tetradec-2-enoyl-CoA + H2O (R04740, EC 4.2.1.17). Catalysed by enoyl-CoA hydratase: Echs1; enoyl-CoA hydratase / long-chain 3-hydroxyacyl-CoA dehydrogenase: Mtpalpha.
7. (S)-3-Hydroxytetradecanoyl-CoA <=> 3-Oxotetradecanoyl-CoA. (S)-3-Hydroxytetradecanoyl-CoA + NAD+ <=> 3-Oxotetradecanoyl-CoA + NADH (R04739, EC 1.1.1.211). Catalysed by enoyl-CoA hydratase / long-chain 3-hydroxyacyl-CoA dehydrogenase: Mtpalpha.
8. 3-Oxotetradecanoyl-CoA <=> Lauroyl-CoA + Acetyl-CoA. Lauroyl-CoA + Acetyl-CoA <=> CoA + 3-Oxotetradecanoyl-CoA (R03858, EC 2.3.1.16). Catalysed by acetyl-CoA acyltransferase 2: yip2; acetyl-CoA acyltransferase: Mtpbeta.
9. Lauroyl-CoA <=> 2-trans-Dodecenoyl-CoA. Lauroyl-CoA + FAD <=> 2-trans-Dodecenoyl-CoA + FADH2 (R03857, EC 1.3.3.6). Catalysed by acyl-CoA oxidase: 107993340, 107994105.
10. 2-trans-Dodecenoyl-CoA <=> (S)-3-Hydroxydodecanoyl-CoA. (S)-3-Hydroxydodecanoyl-CoA <=> 2-trans-Dodecenoyl-CoA + H2O (R04170, EC 4.2.1.17). Catalysed by enoyl-CoA hydratase: Echs1; enoyl-CoA hydratase / long-chain 3-hydroxyacyl-CoA dehydrogenase: Mtpalpha.
11. (S)-3-Hydroxydodecanoyl-CoA <=> 3-Oxododecanoyl-CoA. (S)-3-Hydroxydodecanoyl-CoA + NAD+ <=> 3-Oxododecanoyl-CoA + NADH + H+ (R04741, EC 1.1.1.211). Catalysed by enoyl-CoA hydratase / long-chain 3-hydroxyacyl-CoA dehydrogenase: Mtpalpha.
12. 3-Oxododecanoyl-CoA <=> Decanoyl-CoA + Acetyl-CoA. Decanoyl-CoA + Acetyl-CoA <=> CoA + 3-Oxododecanoyl-CoA (R04742, EC 2.3.1.16). Catalysed by acetyl-CoA acyltransferase 2: yip2; acetyl-CoA acyltransferase: Mtpbeta.
13. Decanoyl-CoA <=> trans-Dec-2-enoyl-CoA. Decanoyl-CoA + FAD <=> trans-Dec-2-enoyl-CoA + FADH2 (R04754, EC 1.3.3.6). Catalysed by acyl-CoA oxidase: 107993340, 107994105.
14. trans-Dec-2-enoyl-CoA <=> (S)-Hydroxydecanoyl-CoA. (S)-Hydroxydecanoyl-CoA <=> trans-Dec-2-enoyl-CoA + H2O (R04744, EC 4.2.1.17). Catalysed by enoyl-CoA hydratase: Echs1; enoyl-CoA hydratase / long-chain 3-hydroxyacyl-CoA dehydrogenase: Mtpalpha.
15. (S)-Hydroxydecanoyl-CoA <=> 3-Oxodecanoyl-CoA. (S)-Hydroxydecanoyl-CoA + NAD+ <=> 3-Oxodecanoyl-CoA + NADH + H+ (R04743, EC 1.1.1.211). Catalysed by enoyl-CoA hydratase / long-chain 3-hydroxyacyl-CoA dehydrogenase: Mtpalpha.
16. 3-Oxodecanoyl-CoA <=> Octanoyl-CoA + Acetyl-CoA. Octanoyl-CoA + Acetyl-CoA <=> CoA + 3-Oxodecanoyl-CoA (R03778, EC 2.3.1.16). Catalysed by acetyl-CoA acyltransferase 2: yip2; acetyl-CoA acyltransferase: Mtpbeta.
17. Octanoyl-CoA <=> trans-Oct-2-enoyl-CoA. Octanoyl-CoA + FAD <=> trans-Oct-2-enoyl-CoA + FADH2 (R03777, EC 1.3.3.6). Catalysed by acyl-CoA oxidase: 107993340, 107994105.
18. trans-Oct-2-enoyl-CoA <=> (S)-3-Hydroxyoctanoyl-CoA. (S)-3-Hydroxyoctanoyl-CoA <=> trans-Oct-2-enoyl-CoA + H2O (R04746, EC 4.2.1.17). Catalysed by enoyl-CoA hydratase: Echs1; enoyl-CoA hydratase / long-chain 3-hydroxyacyl-CoA dehydrogenase: Mtpalpha.
19. (S)-3-Hydroxyoctanoyl-CoA <=> 3-Oxooctanoyl-CoA. (S)-3-Hydroxyoctanoyl-CoA + NAD+ <=> 3-Oxooctanoyl-CoA + NADH + H+ (R04745, EC 1.1.1.211). Catalysed by enoyl-CoA hydratase / long-chain 3-hydroxyacyl-CoA dehydrogenase: Mtpalpha.
20. 3-Oxooctanoyl-CoA <=> Hexanoyl-CoA + Acetyl-CoA. Hexanoyl-CoA + Acetyl-CoA <=> CoA + 3-Oxooctanoyl-CoA (R04747, EC 2.3.1.16). Catalysed by acetyl-CoA acyltransferase 2: yip2; acetyl-CoA acyltransferase: Mtpbeta.
21. Hexanoyl-CoA <=> trans-Hex-2-enoyl-CoA. Hexanoyl-CoA + FAD <=> trans-Hex-2-enoyl-CoA + FADH2 (R04751, EC 1.3.3.6, 1.3.8.1, 1.3.8.5). Catalysed by acyl-CoA oxidase: 107993340, 107994105; butyryl-CoA dehydrogenase: Arc42 (108002890); short-chain 2-methylacyl-CoA dehydrogenase: 108000837.
22. trans-Hex-2-enoyl-CoA <=> (S)-Hydroxyhexanoyl-CoA. (S)-Hydroxyhexanoyl-CoA <=> trans-Hex-2-enoyl-CoA + H2O (R04749, EC 4.2.1.17). Catalysed by enoyl-CoA hydratase: Echs1; enoyl-CoA hydratase / long-chain 3-hydroxyacyl-CoA dehydrogenase: Mtpalpha.
23. (S)-Hydroxyhexanoyl-CoA <=> 3-Oxohexanoyl-CoA. (S)-Hydroxyhexanoyl-CoA + NAD+ <=> 3-Oxohexanoyl-CoA + NADH + H+ (R04748, EC 1.1.1.211). Catalysed by enoyl-CoA hydratase / long-chain 3-hydroxyacyl-CoA dehydrogenase: Mtpalpha.
24. 3-Oxohexanoyl-CoA <=> Butanoyl-CoA + Acetyl-CoA. Acetyl-CoA + Butanoyl-CoA <=> CoA + 3-Oxohexanoyl-CoA (R01177, EC 2.3.1.16, 2.3.1.9). Catalysed by acetyl-CoA C-acetyltransferase: Acat2 (108002773), Acat1 (108003622); acetyl-CoA acyltransferase 2: yip2; acetyl-CoA acyltransferase: Mtpbeta.
25. Butanoyl-CoA <=> Crotonoyl-CoA. Butanoyl-CoA + FAD <=> FADH2 + Crotonoyl-CoA (R01175, EC 1.3.3.6, 1.3.8.1). Catalysed by acyl-CoA oxidase: 107993340, 107994105; butyryl-CoA dehydrogenase: Arc42; short-chain 2-methylacyl-CoA dehydrogenase: 108000837.
26. Crotonoyl-CoA <=> (S)-3-Hydroxybutanoyl-CoA. (S)-3-Hydroxybutanoyl-CoA <=> Crotonoyl-CoA + H2O (R03026, EC 4.2.1.17). Catalysed by enoyl-CoA hydratase: Echs1; enoyl-CoA hydratase / long-chain 3-hydroxyacyl-CoA dehydrogenase: Mtpalpha.
27. (S)-3-Hydroxybutanoyl-CoA <=> Acetoacetyl-CoA. Reaction R01975. No gene is listed for this step.
28. Acetoacetyl-CoA <=> Acetyl-CoA. 2 Acetyl-CoA <=> CoA + Acetoacetyl-CoA (R00238, EC 2.3.1.16, 2.3.1.9). Catalysed by acetyl-CoA C-acetyltransferase: Acat2, Acat1; acetyl-CoA acyltransferase 2: yip2; acetyl-CoA acyltransferase: Mtpbeta.

## Fatty acid elongation in mitochondria (module M00085, complete in this genome)
1. Acyl-CoA + Acetyl-CoA => 3-Oxoacyl-CoA. Acyl-CoA + Acetyl-CoA <=> CoA + 3-Oxoacyl-CoA (R00391, EC 2.3.1.16). Catalysed by acetyl-CoA acyltransferase 2: yip2; acetyl-CoA acyltransferase: Mtpbeta.
2. 3-Oxoacyl-CoA => (3S)-3-Hydroxyacyl-CoA. (3S)-3-Hydroxyacyl-CoA + NAD+ <=> 3-Oxoacyl-CoA + NADH + H+ (R01778, EC 1.1.1.211). Catalysed by enoyl-CoA hydratase / long-chain 3-hydroxyacyl-CoA dehydrogenase: Mtpalpha.
3. (3S)-3-Hydroxyacyl-CoA => trans-2,3-Dehydroacyl-CoA. (3S)-3-Hydroxyacyl-CoA <=> trans-2,3-Dehydroacyl-CoA + H2O (R02685, EC 4.2.1.17). Catalysed by enoyl-CoA hydratase: Echs1; enoyl-CoA hydratase / long-chain 3-hydroxyacyl-CoA dehydrogenase: Mtpalpha.
4. trans-2,3-Dehydroacyl-CoA => Acyl-CoA. Acyl-CoA + NADP+ <=> trans-2,3-Dehydroacyl-CoA + NADPH + H+ (R07162, EC 1.3.1.38). Catalysed by mitochondrial enoyl-[acyl-carrier protein] reductase / trans-2-enoyl-CoA reductase: 108004145.
5. From the substrate of step 1: Butanoyl-CoA + Acetyl-CoA <=> 3-Oxohexanoyl-CoA. Reaction R01177 (Acat2, Acat1, yip2, Mtpbeta), as in step 24 of module M00087.
6. 3-Oxohexanoyl-CoA <=> (S)-Hydroxyhexanoyl-CoA. Reaction R04748 (Mtpalpha), as in step 23 of module M00087.
7. (S)-Hydroxyhexanoyl-CoA <=> trans-Hex-2-enoyl-CoA. Reaction R04749 (Echs1, Mtpalpha), as in step 22 of module M00087.
8. trans-Hex-2-enoyl-CoA <=> Hexanoyl-CoA. trans-Hex-2-enoyl-CoA + NADPH + H+ <=> Hexanoyl-CoA + NADP+ (R06985, EC 1.3.1.38). Catalysed by mitochondrial enoyl-[acyl-carrier protein] reductase / trans-2-enoyl-CoA reductase: 108004145.
9. Hexanoyl-CoA + Acetyl-CoA <=> 3-Oxooctanoyl-CoA. Reaction R04747 (yip2, Mtpbeta), as in step 20 of module M00087.
10. 3-Oxooctanoyl-CoA <=> (S)-3-Hydroxyoctanoyl-CoA. Reaction R04745 (Mtpalpha), as in step 19 of module M00087.
11. (S)-3-Hydroxyoctanoyl-CoA <=> trans-Oct-2-enoyl-CoA. Reaction R04746 (Echs1, Mtpalpha), as in step 18 of module M00087.
12. trans-Oct-2-enoyl-CoA <=> Octanoyl-CoA. Octanoyl-CoA + NADP+ <=> trans-Oct-2-enoyl-CoA + NADPH + H+ (R03776, EC 1.3.1.38). Catalysed by mitochondrial enoyl-[acyl-carrier protein] reductase / trans-2-enoyl-CoA reductase: 108004145.
13. Octanoyl-CoA + Acetyl-CoA <=> 3-Oxodecanoyl-CoA. Reaction R03778 (yip2, Mtpbeta), as in step 16 of module M00087.
14. 3-Oxodecanoyl-CoA <=> (S)-Hydroxydecanoyl-CoA. Reaction R04743 (Mtpalpha), as in step 15 of module M00087.
15. (S)-Hydroxydecanoyl-CoA <=> trans-Dec-2-enoyl-CoA. Reaction R04744 (Echs1, Mtpalpha), as in step 14 of module M00087.
16. trans-Dec-2-enoyl-CoA <=> Decanoyl-CoA. Decanoyl-CoA + NADP+ <=> trans-Dec-2-enoyl-CoA + NADPH + H+ (R04753, EC 1.3.1.38). Catalysed by mitochondrial enoyl-[acyl-carrier protein] reductase / trans-2-enoyl-CoA reductase: 108004145.
17. Decanoyl-CoA + Acetyl-CoA <=> 3-Oxododecanoyl-CoA. Reaction R04742 (yip2, Mtpbeta), as in step 12 of module M00087.
18. 3-Oxododecanoyl-CoA <=> (S)-3-Hydroxydodecanoyl-CoA. Reaction R04741 (Mtpalpha), as in step 11 of module M00087.
19. (S)-3-Hydroxydodecanoyl-CoA <=> 2-trans-Dodecenoyl-CoA. Reaction R04170 (Echs1, Mtpalpha), as in step 10 of module M00087.
20. 2-trans-Dodecenoyl-CoA <=> Lauroyl-CoA. Lauroyl-CoA + NADP+ <=> 2-trans-Dodecenoyl-CoA + NADPH + H+ (R03856, EC 1.3.1.38). Catalysed by mitochondrial enoyl-[acyl-carrier protein] reductase / trans-2-enoyl-CoA reductase: 108004145.
21. Lauroyl-CoA + Acetyl-CoA <=> 3-Oxotetradecanoyl-CoA. Reaction R03858 (yip2, Mtpbeta), as in step 8 of module M00087.
22. 3-Oxotetradecanoyl-CoA <=> (S)-3-Hydroxytetradecanoyl-CoA. Reaction R04739 (Mtpalpha), as in step 7 of module M00087.
23. (S)-3-Hydroxytetradecanoyl-CoA <=> trans-Tetradec-2-enoyl-CoA. Reaction R04740 (Echs1, Mtpalpha), as in step 6 of module M00087.
24. trans-Tetradec-2-enoyl-CoA <=> Tetradecanoyl-CoA. Tetradecanoyl-CoA + NADP+ <=> trans-Tetradec-2-enoyl-CoA + NADPH + H+ (R03989, EC 1.3.1.38). Catalysed by mitochondrial enoyl-[acyl-carrier protein] reductase / trans-2-enoyl-CoA reductase: 108004145.
25. Tetradecanoyl-CoA + Acetyl-CoA <=> 3-Oxopalmitoyl-CoA. Reaction R03991 (yip2, Mtpbeta), as in step 4 of module M00087.
26. 3-Oxopalmitoyl-CoA <=> (S)-3-Hydroxyhexadecanoyl-CoA. Reaction R04737 (Mtpalpha), as in step 3 of module M00087.
27. (S)-3-Hydroxyhexadecanoyl-CoA <=> trans-Hexadec-2-enoyl-CoA. Reaction R04738 (Echs1, Mtpalpha), as in step 2 of module M00087.
28. trans-Hexadec-2-enoyl-CoA <=> Palmitoyl-CoA. Palmitoyl-CoA + NADP+ <=> trans-Hexadec-2-enoyl-CoA + NADPH + H+ (R01278, EC 1.3.1.38). Catalysed by mitochondrial enoyl-[acyl-carrier protein] reductase / trans-2-enoyl-CoA reductase: 108004145.

## Citrate cycle (TCA cycle, Krebs cycle) (module M00009, complete in this genome)
1. Acetyl-CoA + Oxaloacetate <=> Citrate. Citrate + CoA <=> Acetyl-CoA + H2O + Oxaloacetate (R00351, EC 2.3.3.1). Catalysed by citrate synthase: 107994673, kdn (107998391).
2. Citrate <=> Isocitrate. Citrate <=> cis-Aconitate + H2O (R01325, EC 4.2.1.3). Catalysed by aconitate hydratase: 108000745, 108003113. Then: Isocitrate <=> cis-Aconitate + H2O (R01900, EC 4.2.1.3). Catalysed by aconitate hydratase: 108000745, 108003113. Alternatively: Citrate <=> Isocitrate (R01324, EC 4.2.1.3). Catalysed by aconitate hydratase: 108000745, 108003113.
3. Isocitrate <=> 2-Oxoglutarate. Isocitrate + NADP+ <=> Oxalosuccinate + NADPH + H+ (R01899, EC 1.1.1.42). Catalysed by isocitrate dehydrogenase: Idh (107996004). Then: Oxalosuccinate <=> 2-Oxoglutarate + CO2 (R00268, EC 1.1.1.42). Catalysed by isocitrate dehydrogenase: Idh. Alternatively: Isocitrate + NADP+ <=> 2-Oxoglutarate + CO2 + NADPH + H+ (R00267, EC 1.1.1.42). Catalysed by isocitrate dehydrogenase: Idh. Alternatively: Isocitrate + NAD+ <=> 2-Oxoglutarate + CO2 + NADH + H+ (R00709, EC 1.1.1.41). Catalysed by isocitrate dehydrogenase (NAD+): Idh3g (107993975), Idh3a (108001696), Idh3b (108004249).
4. 2-Oxoglutarate + Enzyme N6-(lipoyl)lysine => [Dihydrolipoyllysine-residue succinyltransferase] S-succinyldihydrolipoyllysine. 2-Oxoglutarate + Thiamin diphosphate <=> 3-Carboxy-1-hydroxypropyl-ThPP + CO2 (R00621, EC 1.2.4.2). Catalysed by 2-oxoglutarate dehydrogenase E1 component: Nc73EF (108003022), 108003533. Then: 3-Carboxy-1-hydroxypropyl-ThPP + Enzyme N6-(lipoyl)lysine <=> [Dihydrolipoyllysine-residue succinyltransferase] S-succinyldihydrolipoyllysine + Thiamin diphosphate (R03316, EC 1.2.4.2). Catalysed by 2-oxoglutarate dehydrogenase E1 component: Nc73EF, 108003533. Alternatively: 2-Oxoglutarate + Enzyme N6-(lipoyl)lysine <=> [Dihydrolipoyllysine-residue succinyltransferase] S-succinyldihydrolipoyllysine + CO2 (R01700, EC 1.2.4.2). Catalysed by 2-oxoglutarate dehydrogenase E1 component: Nc73EF, 108003533.
5. [Dihydrolipoyllysine-residue succinyltransferase] S-succinyldihydrolipoyllysine => Succinyl-CoA + Enzyme N6-(dihydrolipoyl)lysine. Succinyl-CoA + Enzyme N6-(dihydrolipoyl)lysine <=> CoA + [Dihydrolipoyllysine-residue succinyltransferase] S-succinyldihydrolipoyllysine (R02570, EC 2.3.1.61). Catalysed by 2-oxoglutarate dehydrogenase E2 component (dihydrolipoamide succinyltransferase): 108003960.
6. Enzyme N6-(dihydrolipoyl)lysine <=> Enzyme N6-(lipoyl)lysine. Enzyme N6-(dihydrolipoyl)lysine + NAD+ <=> Enzyme N6-(lipoyl)lysine + NADH + H+ (R07618, EC 1.8.1.4). Catalysed by dihydrolipoyl dehydrogenase: 107994798, 108000330.
7. Succinyl-CoA <=> Succinate. GTP + Succinate + CoA <=> GDP + Orthophosphate + Succinyl-CoA (R00432, EC 6.2.1.4). Catalysed by succinyl-CoA synthetase alpha subunit: Scsalpha1 (107995226); succinyl-CoA synthetase beta subunit: 107993329, ScsbetaA (107993356), 107996066. Alternatively: ITP + Succinate + CoA <=> IDP + Orthophosphate + Succinyl-CoA (R00727, EC 6.2.1.4). Catalysed by succinyl-CoA synthetase alpha subunit: Scsalpha1; succinyl-CoA synthetase beta subunit: 107993329, ScsbetaA, 107996066.
8. Succinate <=> Fumarate. Quinone + Succinate <=> Hydroquinone + Fumarate (R02164, EC 1.3.5.1). Catalysed by succinate dehydrogenase (ubiquinone) flavoprotein subunit: 108000164, SdhA (108001879); succinate dehydrogenase (ubiquinone) iron-sulfur subunit: SdhB (107998211), 108001092; succinate dehydrogenase (ubiquinone) cytochrome b560 subunit: 108000961; succinate dehydrogenase (ubiquinone) membrane anchor subunit: SdhD (107999749).
9. Fumarate <=> (S)-Malate. (S)-Malate <=> Fumarate + H2O (R01082, EC 4.2.1.2). Catalysed by fumarate hydratase, class II: 107999533.
10. (S)-Malate <=> Oxaloacetate. (S)-Malate + NAD+ <=> Oxaloacetate + NADH + H+ (R00342, EC 1.1.1.37). Catalysed by malate dehydrogenase: Mdh1 (107996105), 107997034; malate dehydrogenase: 107993444, Mdh2 (107994286), 108002621.

## Pentose phosphate pathway (Pentose phosphate cycle) (module M00004, complete in this genome)
1. beta-D-Glucose 6-phosphate <=> D-Glucono-1,5-lactone 6-phosphate. beta-D-Glucose 6-phosphate + NADP+ <=> D-Glucono-1,5-lactone 6-phosphate + NADPH + H+ (R02736, EC 1.1.1.363, 1.1.1.49). Catalysed by glucose-6-phosphate 1-dehydrogenase: Zw (107996793). Alternatively: beta-D-Glucose 6-phosphate + NAD+ <=> D-Glucono-1,5-lactone 6-phosphate + NADH + H+ (R10907, EC 1.1.1.363). Catalysed by glucose-6-phosphate 1-dehydrogenase: Zw.
2. D-Glucono-1,5-lactone 6-phosphate <=> 6-Phospho-D-gluconate. D-Glucono-1,5-lactone 6-phosphate + H2O <=> 6-Phospho-D-gluconate (R02035, EC 3.1.1.31). Catalysed by 6-phosphogluconolactonase: Pgls (108001823).
3. 6-Phospho-D-gluconate <=> D-Ribulose 5-phosphate. 6-Phospho-D-gluconate + NADP+ <=> D-Ribulose 5-phosphate + CO2 + NADPH + H+ (R01528, EC 1.1.1.44). Catalysed by 6-phosphogluconate dehydrogenase: Pgd (107998382). Alternatively: 6-Phospho-D-gluconate + NAD+ <=> D-Ribulose 5-phosphate + CO2 + NADH + H+ (R10221, EC 1.1.1.343). Catalysed by 6-phosphogluconate dehydrogenase: Pgd.
4. D-Ribulose 5-phosphate <=> D-Xylulose 5-phosphate (R01529, EC 5.1.3.1). Catalysed by ribulose-phosphate 3-epimerase: Rpe (108002354).
5. From the product of step 3: D-Ribulose 5-phosphate <=> D-Ribose 5-phosphate. D-Ribose 5-phosphate <=> D-Ribulose 5-phosphate (R01056, EC 5.3.1.6). Catalysed by ribose 5-phosphate isomerase A: Rpi (107996359).
6. D-Ribose 5-phosphate + D-Xylulose 5-phosphate <=> Sedoheptulose 7-phosphate + D-Glyceraldehyde 3-phosphate. Sedoheptulose 7-phosphate + D-Glyceraldehyde 3-phosphate <=> D-Ribose 5-phosphate + D-Xylulose 5-phosphate (R01641, EC 2.2.1.1). Catalysed by transketolase: 108002848.
7. Sedoheptulose 7-phosphate + D-Glyceraldehyde 3-phosphate <=> D-Erythrose 4-phosphate + D-Fructose 6-phosphate (R08575, EC 2.2.1.2). Catalysed by transaldolase: Taldo (107994667).
8. D-Erythrose 4-phosphate + D-Xylulose 5-phosphate <=> D-Fructose 6-phosphate + D-Glyceraldehyde 3-phosphate. D-Fructose 6-phosphate + D-Glyceraldehyde 3-phosphate <=> D-Erythrose 4-phosphate + D-Xylulose 5-phosphate (R01067, EC 2.2.1.1). Catalysed by transketolase: 108002848.
9. D-Fructose 6-phosphate <=> alpha-D-Glucose 6-phosphate. alpha-D-Glucose 6-phosphate <=> D-Fructose 6-phosphate (R13199, EC 5.3.1.9). Catalysed by glucose-6-phosphate isomerase: Pgi (107994665).
10. alpha-D-Glucose 6-phosphate <=> beta-D-Glucose 6-phosphate (R02739, EC 5.1.3.15, 5.3.1.9). Catalysed by glucose-6-phosphate 1-epimerase: 107999610; glucose-6-phosphate isomerase: Pgi.

## Glycolysis (Embden-Meyerhof pathway), glucose => pyruvate (module M00001, complete in this genome)
1. alpha-D-Glucose <=> alpha-D-Glucose 6-phosphate. ATP + alpha-D-Glucose <=> ADP + alpha-D-Glucose 6-phosphate (R01786, EC 2.7.1.1). Catalysed by hexokinase: 107999784, Hex-A (108000730). Alternatively: alpha-D-Glucose + ADP <=> alpha-D-Glucose 6-phosphate + AMP (R09085, EC 2.7.1.147). Catalysed by ADP-dependent glucokinase: 107995904.
2. alpha-D-Glucose 6-phosphate <=> D-Fructose 6-phosphate. Reaction R13199 (Pgi), as in step 9 of module M00004.
3. D-Fructose 6-phosphate <=> D-Fructose 1,6-bisphosphate. ATP + D-Fructose 6-phosphate <=> ADP + D-Fructose 1,6-bisphosphate (R00756, EC 2.7.1.11). Catalysed by 6-phosphofructokinase 1: 107998867, Pfk (108003046).
4. D-Fructose 1,6-bisphosphate <=> Glycerone phosphate + D-Glyceraldehyde 3-phosphate (R01068, EC 4.1.2.13). Catalysed by fructose-bisphosphate aldolase, class I: 107994714, Ald1 (107994885).
5. Glycerone phosphate <=> D-Glyceraldehyde 3-phosphate. D-Glyceraldehyde 3-phosphate <=> Glycerone phosphate (R01015, EC 5.3.1.1). Catalysed by triosephosphate isomerase (TIM): Tpi (108000338).
6. D-Glyceraldehyde 3-phosphate <=> 3-Phospho-D-glyceroyl phosphate. D-Glyceraldehyde 3-phosphate + Orthophosphate + NAD+ <=> 3-Phospho-D-glyceroyl phosphate + NADH + H+ (R01061, EC 1.2.1.12). Catalysed by glyceraldehyde 3-phosphate dehydrogenase (phosphorylating): 108001467, 108001468.
7. 3-Phospho-D-glyceroyl phosphate <=> 3-Phospho-D-glycerate. ATP + 3-Phospho-D-glycerate <=> ADP + 3-Phospho-D-glyceroyl phosphate (R01512, EC 2.7.2.3). Catalysed by phosphoglycerate kinase: Pgk (107993693).
8. 3-Phospho-D-glycerate <=> 2-Phospho-D-glycerate. 2-Phospho-D-glycerate <=> 3-Phospho-D-glycerate (R01518, EC 5.4.2.11). Catalysed by 2,3-bisphosphoglycerate-dependent phosphoglycerate mutase: Pglym78 (108000761).
9. 2-Phospho-D-glycerate <=> Phosphoenolpyruvate. 2-Phospho-D-glycerate <=> Phosphoenolpyruvate + H2O (R00658, EC 4.2.1.11). Catalysed by enolase 1/2/3: 107994220, Eno (108002642).
10. Phosphoenolpyruvate <=> Pyruvate. ATP + Pyruvate <=> ADP + Phosphoenolpyruvate (R00200, EC 2.7.1.40). Catalysed by pyruvate kinase: 107996114, 107999032.

## De novo purine biosynthesis, PRPP + glutamine => IMP (module M00048, complete in this genome)
1. 5-Phospho-alpha-D-ribose 1-diphosphate + L-Glutamine <=> 5-Phosphoribosylamine. 5-Phosphoribosylamine + Diphosphate + L-Glutamate <=> L-Glutamine + 5-Phospho-alpha-D-ribose 1-diphosphate + H2O (R01072, EC 2.4.2.14). Catalysed by amidophosphoribosyltransferase: 108004066.
2. 5-Phosphoribosylamine <=> 5'-Phosphoribosylglycinamide. ATP + 5-Phosphoribosylamine + Glycine <=> ADP + Orthophosphate + 5'-Phosphoribosylglycinamide (R04144, EC 6.3.4.13). Catalysed by phosphoribosylamine--glycine ligase / phosphoribosylglycinamide formyltransferase / phosphoribosylformylglycinamidine cyclo-ligase: Gart (108001090).
3. 5'-Phosphoribosylglycinamide <=> 5'-Phosphoribosyl-N-formylglycinamide. 10-Formyltetrahydrofolate + 5'-Phosphoribosylglycinamide <=> Tetrahydrofolate + 5'-Phosphoribosyl-N-formylglycinamide (R04325, EC 2.1.2.2). Catalysed by phosphoribosylamine--glycine ligase / phosphoribosylglycinamide formyltransferase / phosphoribosylformylglycinamidine cyclo-ligase: Gart.
4. 5'-Phosphoribosyl-N-formylglycinamide <=> 2-(Formamido)-N1-(5'-phosphoribosyl)acetamidine. ATP + 5'-Phosphoribosyl-N-formylglycinamide + L-Glutamine + H2O <=> ADP + Orthophosphate + 2-(Formamido)-N1-(5'-phosphoribosyl)acetamidine + L-Glutamate (R04463, EC 6.3.5.3). Catalysed by phosphoribosylformylglycinamidine synthase: Pfas (107998796).
